De Novo Triacylglycerol Biosynthesis TG(20:0/15:0/20:3(8Z,11Z,14Z)) (SMP0159683)

Organism: Bos taurus
Category: Metabolite Pathway / Metabolic
Propagated by homology from SMP0033673

Summary:
A triglyceride (TG, triacylglycerol, TAG, or triacylglyceride) is an ester derived from glycerol and three fatty acids. Triglycerides are the main constituents of body fat in humans and other animals, as well as vegetable fat. They are also present in the blood to enable the bidirectional transference of adipose fat and blood glucose from the liver, and are a major component of human skin oils. (Wikipedia) De novo biosynthesis of triglycerides is also known as the phosphatidic acid pathway, and it is mainly associated with the liver and adipose tissue. All membrane-localized enzymes are coloured dark green in the image. First, dihydroxyacetone phosphate (or glycerone phosphate) from glycolysis is used by the cytosolic enzyme glycerol-3-phosphate dehydrogenase [NAD(+)] to synthesize sn-glycerol 3-phosphate. Second, the mitochondrial outer membrane enzyme glycerol-3-phosphate acyltransferase esterifies an acyl-group to the sn-1 position of sn-glycerol 3-phosphate to form 1-acyl-sn-glycerol 3-phosphate (lysophosphatidic acid or LPA). The next three steps are localized to the endoplasmic reticulum membrane. The enzyme 1-acyl-sn-glycerol-3-phosphate acyltransferase converts LPA into phosphatidic acid (1,2-diacyl-sn-glycerol 3-phosphate) by esterifying an acyl-group to the sn-2 position of the glycerol backbone. Next, magnesium-dependent phosphatidate phosphatase catalyzes the conversion of phosphatidic acid into diacylglycerol. Last, the enzyme diacylglycerol O-acyltransferase synthesizes triacylglycerol from diacylglycerol and a fatty acyl-CoA.

Proteins:
Glycerol-3-phosphate dehydrogenase [NAD(+)], cytoplasmic (GPD1, Q5EA88)

Metabolites:
Coenzyme A; DG(20:0/15:0/0:0); Dihomo-γ-Linolenoyl-CoA; Dihydroxyacetone phosphate; Eicosanoyl-CoA; Glycerol 3-phosphate; Hydrogen Ion; LysoPA(20:0/0:0); NAD; NADH; PA(20:0/15:0); Pentadecanoyl-CoA; Phosphate; TG(20:0/15:0/20:3(8Z,11Z,14Z)); Water

Reactions among these elements:
1. Dihydroxyacetone phosphate + NADH => Glycerol 3-phosphate + NAD; enzyme: Glycerol-3-phosphate dehydrogenase [NAD(+)], cytoplasmic (GPD1)
2. Eicosanoyl-CoA + Glycerol 3-phosphate => Coenzyme A + LysoPA(20:0/0:0); enzyme: Glycerol-3-phosphate acyltransferase (GNPAT)
3. LysoPA(20:0/0:0) + Pentadecanoyl-CoA => Coenzyme A + PA(20:0/15:0); enzyme: 1-Acyl-sn-glycerol-3-phosphate acyltransferase (AGPAT1)
4. PA(20:0/15:0) + Water => DG(20:0/15:0/0:0) + Phosphate; enzyme: Phosphatidate phosphatase
5. DG(20:0/15:0/0:0) + Dihomo-γ-Linolenoyl-CoA => TG(20:0/15:0/20:3(8Z,11Z,14Z)) + Coenzyme A; enzyme: Diacylglycerol O-acyltransferase

References:
PMID 16305752, PMID 16276094, PMID 11860120, PMID 19393038, PMID 11827942, PMID 12077321